One subsystem of Path2Models BMID000000142198, a genome-scale metabolic model of Campylobacter jejuni subsp. jejuni serotype HS21 (strain M1 / 99/308): 14 reactions and 10 genes.
The model assigns no subsystems; reactions are grouped by the KEGG pathway of their KEGG reaction, so a group may be only a fragment of its pathway. Arrows are two-way because the pipeline did not curate directions.

- H(+) + UDP-N-acetylmuramoyl-L-alanyl-D-glutamyl-6-carboxy-L-lysyl-D-alanyl-D-alanine + ADP + phosphate <=> UDP-N-acetylmuramoyl-L-alanyl-D-gamma-glutamyl-meso-2,6-diaminoheptanedioate(4-) + ATP + D-alanyl-D-alanine in the intracellular. UDP-N-acetylmuramoyl-L-alanyl-D-glutamyl-meso-2,6-diaminoheptanedioate:D-alanyl-D-alanine ligase(ADP-forming) (EC 6.3.2.10, 6.3.2.15), encoded by CJM1_0771. KEGG R04617.
- H(+) + D-alanyl-D-alanine + ADP + phosphate <=> 2 D-alanine zwitterion + ATP in the intracellular. D-alanine:D-alanine ligase (ADP-forming) (EC 6.3.2.4), encoded by CJM1_0774. KEGG R01150.
- H(+) + ADP + UDP-N-acetyl-alpha-D-muramoyl-L-alanyl-gamma-D-glutamyl-L-lysyl-D-alanyl-D-alanine + phosphate <=> ATP + D-alanyl-D-alanine + UDP-N-acetylmuramoyl-L-alanyl-D-gamma-glutamyl-L-lysine(3-) in the intracellular. UDP-N-acetylmuramoyl-L-alanyl-D-glutamyl-L-lysine:alanyl-D-alanine ligase (ADP-forming) (EC 6.3.2.10), encoded by CJM1_0771. KEGG R04573.
- H(+) + UDP-N-acetylmuramoyl-L-alanyl-D-gamma-glutamyl-meso-2,6-diaminoheptanedioate(4-) + ADP + phosphate <=> ATP + meso-2,6-diaminopimelic acid dizwitterion + UDP-N-acetylmuramoyl-L-alanyl-D-glutamate(4-) in the intracellular. UDP-N-acetylmuramoyl-L-alanyl-D-glutamate:(L)-meso-2,6-diaminoheptanedioate gamma-ligase (ADP-forming) (EC 6.3.2.13), encoded by CJM1_1583. KEGG R02788.
- H(+) + ADP + phosphate + UDP-N-acetylmuramoyl-L-alanyl-D-glutamate(4-) <=> UDP-N-acetylmuramoyl-L-alaninate(3-) + ATP + D-glutamate in the intracellular. UDP-N-acetylmuramoyl-L-alanine:D-glutamate ligase(ADP-forming) (EC 6.3.2.9), encoded by CJM1_0416. KEGG R02783.
- H(+) + UDP-N-acetylmuramoyl-L-alaninate(3-) + ADP + phosphate <=> ATP + L-alanine zwitterion + UDP-N-acetyl-alpha-D-muramate in the intracellular. UDP-N-acetylmuramate:L-alanine ligase (ADP-forming) (EC 6.3.2.8), encoded by CJM1_1033. KEGG R03193.
- H(+) + NADH(2-) + UDP-N-acetyl-3-O-(1-carboxylatovinyl)-alpha-D-glucosamine <=> UDP-N-acetyl-alpha-D-muramate + NAD(+) in the intracellular. UDP-N-acetylmuramate:NADP+ oxidoreductase (EC 1.1.1.158), encoded by CJM1_1622. KEGG R03191.
- H(+) + UDP-N-acetyl-3-O-(1-carboxylatovinyl)-alpha-D-glucosamine + NADPH <=> NADP(+) + UDP-N-acetyl-alpha-D-muramate in the intracellular. UDP-N-acetylmuramate:NADP+ oxidoreductase (EC 1.1.1.158), encoded by CJM1_1622. KEGG R03192.
- H2O + Undecaprenyl diphosphate <=> H(+) + ditrans,octacis-undecaprenyl phosphate + phosphate in the intracellular. undecaprenyl-diphosphate phosphohydrolase (EC 3.6.1.27), encoded by CJM1_0199. KEGG R05627.
- undecaprenyldiphosphonato-N-acetylmuramoyl-L-alanyl-D-gamma-glutamyl-L-lysyl-D-alanyl-D-alanine + UMP(2-) <=> UDP-N-acetyl-alpha-D-muramoyl-L-alanyl-gamma-D-glutamyl-L-lysyl-D-alanyl-D-alanine + ditrans,octacis-undecaprenyl phosphate in the intracellular. UDPMurAc(oyl-L-Ala-D-gamma-Glu-L-Lys-D-Ala-D-Ala):undecaprenyl-phosphate phospho-N-acetylmuramoyl-pentapeptide-transferase (EC 2.7.8.13), encoded by CJM1_0417. KEGG R05629.
- UDP-N-acetylmuramoyl-L-alanyl-D-glutamyl-6-carboxy-L-lysyl-D-alanyl-D-alanine + ditrans,octacis-undecaprenyl phosphate <=> N-acetylmuramoyl-L-alanyl-D-glutamyl-meso-2,6-diaminopimelyl-D-alanyl-D-alanine-diphosphoundecaprenol + UMP(2-) in the intracellular. UDP-N-acetylmuramoyl-L-alanyl-gamma-D-glutamyl-meso-2,6-diaminopimeloyl-D-alanyl-D-alanine:undecaprenyl-phosphate phospho-N-acetylmuramoyl-pentapeptide-transferase (EC 2.7.8.13), encoded by CJM1_0417. KEGG R05630.
- H(+) + N-acetylmuramoyl-L-alanyl-D-glutamyl-meso-2,6-diaminopimelyl-D-alanyl-D-alanine-diphosphoundecaprenyl-N-acetylglucosamine + UDP <=> N-acetylmuramoyl-L-alanyl-D-glutamyl-meso-2,6-diaminopimelyl-D-alanyl-D-alanine-diphosphoundecaprenol + UDP-N-acetyl-alpha-D-glucosamine(2-) in the intracellular. UDP-N-acetyl-D-glucosamine:undecaprenyl-diphospho-N-acetylmuramoyl-L-alanyl-gamma-D-glutamyl-meso-2,6-diaminopimeloyl-D-alanyl-D-alanine 4-beta-N-acetylglucosaminlytransferase (EC 2.4.1.227), encoded by CJM1_1014. KEGG R05032, R06174.
- UDP-N-acetyl-alpha-D-glucosamine(2-) + phosphoenolpyruvate <=> UDP-N-acetyl-3-O-(1-carboxylatovinyl)-alpha-D-glucosamine + phosphate in the intracellular. Phosphoenolpyruvate:UDP-N-acetyl-D-glucosamine 1-carboxyvinyl-transferase (EC 2.5.1.7), encoded by CJM1_0830. KEGG R00660.
- H(+) + undecaprenyldiphosphonato-N-acetyl-(N-acetylglucosaminyl)muramoyl-L-alanyl-gamma-D-glutamyl-L-lysyl-D-alanyl-D-alanine + UDP <=> undecaprenyldiphosphonato-N-acetylmuramoyl-L-alanyl-D-gamma-glutamyl-L-lysyl-D-alanyl-D-alanine + UDP-N-acetyl-alpha-D-glucosamine(2-) in the intracellular. UDP-N-acetyl-D-glucosamine:N-acetyl-alpha-D-muramyl(oyl-L-Ala-gamma-D-Glu-L-Lys-D-Ala-D-Ala)-diphosphoundecaprenol 4-beta-N-acetylglucosaminlytransferase (EC 2.4.1.227), encoded by CJM1_1014. KEGG R05662, R06173.

Subsystem: Peptidoglycan biosynthesis